Folate Metabolism in Achromobacter xylosoxidans
Subsystem of Achromobacter xylosoxidans GCF_001707485.1 (cristalzucsd/Achromobacter_xylosoxidans), a genome-scale metabolic model of Achromobacter xylosoxidans. It holds 8 reactions and 19 genes.
The model file names no subsystems; reactions are grouped by the subsystem or pathway that their identifiers have in BiGG, VMH, KEGG or MetaCyc, so a group may be only a fragment of its pathway.

reaction | equation | compartment | EC | gene rule | PMID
Glycolaldehyde dehydrogenase | Nicotinamide adenine dinucleotide + H2O + Glycolaldehyde -> 2 H+ + Glycolate + Nicotinamide adenine dinucleotide - reduced | cytoplasm | 1.2.1.21 | G_WP_068953149__46__1 [WP_068953149.1] or G_WP_006384406__46__1 [WP_006384406.1] or G_WP_006384406__46__1 [WP_006384406.1] or G_WP_006384406__46__1 [WP_006384406.1] or G_WP_068950452__46__1 [WP_068950452.1] or G_WP_054417965__46__1 [WP_054417965.1] or G_WP_063587789__46__1 [WP_063587789.1] or G_WP_059268680__46__1 [WP_059268680.1] | -
Glycine Cleavage System | Nicotinamide adenine dinucleotide + 5,6,7,8-Tetrahydrofolate + Glycine -> Ammonium + 5,10-Methylenetetrahydrofolate + Nicotinamide adenine dinucleotide - reduced + CO2 | cytoplasm | 1.4.4.2, 1.8.1.4, 2.1.2.10 | (G_WP_049072272__46__1 [WP_049072272.1] and G_WP_068951265__46__1 [WP_068951265.1] and G_WP_068951969__46__1 [WP_068951969.1] and G_WP_059270749__46__1 [WP_059270749.1] and G_WP_068952229__46__1 [WP_068952229.1]) or (G_WP_068949988__46__1 [WP_068949988.1] and G_WP_049076238__46__1 [WP_049076238.1] and gcvH [WP_006385867.1]) | -
5,10-methylenetetrahydrofolate reductase (NADH) | 2 H+ + 5,10-Methylenetetrahydrofolate + Nicotinamide adenine dinucleotide - reduced -> 5-Methyltetrahydrofolate + Nicotinamide adenine dinucleotide | cytoplasm | 1.5.1.20 | G_WP_068951035__46__1 [WP_068951035.1] or G_WP_068950571__46__1 [WP_068950571.1] | -
Methylenetetrahydrofolate dehydrogenase (NADP) | Nicotinamide adenine dinucleotide phosphate + 5,10-Methylenetetrahydrofolate <-> 5,10-Methenyltetrahydrofolate + Nicotinamide adenine dinucleotide phosphate - reduced | cytoplasm | 1.5.1.5 | folD [WP_020927317.1] | -
Tetrahydrofolate aminomethyltransferase | H2O + 5,10-Methenyltetrahydrofolate -> H+ + 5-Formyltetrahydrofolate | cytoplasm | 2.1.2.10 | G_WP_068949988__46__1 [WP_068949988.1] | -
Aminomethyltransferase | H+ + 5-Formyltetrahydrofolate -> H2O + 5,10-Methenyltetrahydrofolate | cytoplasm | 2.1.2.10 | G_WP_068949988__46__1 [WP_068949988.1] or G_WP_049078201__46__1 [WP_049078201.1] | -
Methenyltetrahydrofolate cyclohydrolase | H2O + 5,10-Methenyltetrahydrofolate <-> 10-Formyltetrahydrofolate + H+ | cytoplasm | 3.5.4.9, 1.5.1.15 | folD [WP_020927317.1] | -
Formyltetrahydrofolate deformylase | 10-Formyltetrahydrofolate + H2O -> H+ + 5,6,7,8-Tetrahydrofolate + Formate | cytoplasm | 3.5.1.10 | G_WP_049071568__46__1 [WP_049071568.1] | -

Genes: G_WP_049072272__46__1, G_WP_068951265__46__1, G_WP_068951969__46__1, G_WP_059270749__46__1, G_WP_068952229__46__1, G_WP_068949988__46__1, G_WP_049076238__46__1, gcvH, G_WP_068953149__46__1, G_WP_006384406__46__1, G_WP_068950452__46__1, G_WP_054417965__46__1, G_WP_063587789__46__1, G_WP_059268680__46__1, G_WP_049078201__46__1, G_WP_068951035__46__1, G_WP_068950571__46__1, G_WP_049071568__46__1, folD